# Biotin metabolism - Salmonella enterica subsp. enterica serovar Typhimurium 138736
KEGG pathway seni00780
Organism: Salmonella enterica subsp. enterica serovar Typhimurium 138736 (Prokaryotes > Bacteria > Enterobacteria > Salmonella)
Derived from the reference map by orthology, which does not show that the pathway is active here.
Class: Metabolism > Metabolism of cofactors and vitamins

Biotin (vitamin H or vitamin B7) is the essential cofactor of biotin-dependent carboxylases, such as pyruvate carboxylase and acetyl-CoA carboxylase. Mammals cannot synthesize biotin, while in bacteria, fungi, and plants it is synthesized from pimelate thioester through different pathways. In E. coli and many organisms, pimelate thioester is derived from malonyl-ACP. The pathway starts with the methylation to malonyl-ACP methyl ester, followed by the fatty acid chain elongation cycle to form pimeloyl-ACP methyl ester, which is then demethylated to form pimeloyl-ACP. Pimeloyl-ACP is converted to biotin through the final four steps in the biotin bicyclic ring assembly, which are conserved among biotin-producing organisms. In B. subtilis, biotin is derived from pimeloyl-ACP formed by oxidative cleavage of long-chain acyl-ACPs. Some bacteria synthesize biotin from pimeloyl-CoA derived from pimelate. Biotin is covalently attached to biotin-dependent carboxylase by biotin protein ligase, also known as holocarboxylase synthase in mammals, to form an active holocarboxylase. After degradation of the biotinylated carboxylase into biocytin, it is further degraded by biotinidase to release free biotin, which is recycled in holocarboxylase synthesis. Biotin is catabolized by beta-oxidation of the valeric acid side chain or oxidation of sulfur in the heterocyclic ring.

[Pimeloyl-ACP biosynthesis, BioC-BioH pathway, malonyl-ACP => pimeloyl-ACP (module M00572, complete in this genome)]
Step 1: Malonyl-[acyl-carrier protein] => Malonyl-[acp] methyl ester. S-Adenosyl-L-methionine + Malonyl-[acyl-carrier protein] <=> S-Adenosyl-L-homocysteine + Malonyl-[acp] methyl ester (R09543, EC 2.1.1.197). Catalysed by malonyl-CoA O-methyltransferase: CY43_04280.
Step 2: Malonyl-[acp] methyl ester => 3-Ketoglutaryl-[acp] methyl ester. Malonyl-[acp] methyl ester + Malonyl-[acyl-carrier protein] <=> 3-Ketoglutaryl-[acp] methyl ester + CO2 + Acyl-carrier protein (R10115, EC 2.3.1.179, 2.3.1.41). Catalysed by 3-oxoacyl-[acyl-carrier-protein] synthase I: CY43_12725; 3-oxoacyl-[acyl-carrier-protein] synthase II: CY43_06100.
Step 3: 3-Ketoglutaryl-[acp] methyl ester => 3-Hydroxyglutaryl-[acp] methyl ester. 3-Ketoglutaryl-[acp] methyl ester + NADPH + H+ <=> 3-Hydroxyglutaryl-[acp] methyl ester + NADP+ (R10116, EC 1.1.1.100). Catalysed by 3-oxoacyl-[acyl-carrier protein] reductase: fabG (CY43_06090).
Step 4: 3-Hydroxyglutaryl-[acp] methyl ester => Enoylglutaryl-[acp] methyl ester. 3-Hydroxyglutaryl-[acp] methyl ester <=> Enoylglutaryl-[acp] methyl ester + H2O (R10117, EC 4.2.1.59). Catalysed by 3-hydroxyacyl-[acyl-carrier-protein] dehydratase: CY43_01140.
Step 5: Enoylglutaryl-[acp] methyl ester => Glutaryl-[acp] methyl ester. Enoylglutaryl-[acp] methyl ester + NADPH + H+ <=> Glutaryl-[acp] methyl ester + NADP+ (R10118, EC 1.3.1.10). Catalysed by enoyl-[acyl-carrier protein] reductase I: CY43_08680.
Step 6: Glutaryl-[acp] methyl ester => 3-Ketopimeloyl-[acp] methyl ester. Glutaryl-[acp] methyl ester + Malonyl-[acyl-carrier protein] <=> 3-Ketopimeloyl-[acp] methyl ester + CO2 + Acyl-carrier protein (R10119, EC 2.3.1.179, 2.3.1.41). Catalysed by 3-oxoacyl-[acyl-carrier-protein] synthase I: CY43_12725; 3-oxoacyl-[acyl-carrier-protein] synthase II: CY43_06100.
Step 7: 3-Ketopimeloyl-[acp] methyl ester => 3-Hydroxypimeloyl-[acp] methyl ester. 3-Ketopimeloyl-[acp] methyl ester + NADPH + H+ <=> 3-Hydroxypimeloyl-[acp] methyl ester + NADP+ (R10120, EC 1.1.1.100). Catalysed by 3-oxoacyl-[acyl-carrier protein] reductase: fabG.
Step 8: 3-Hydroxypimeloyl-[acp] methyl ester => Enoylpimeloyl-[acp] methyl ester. 3-Hydroxypimeloyl-[acp] methyl ester <=> Enoylpimeloyl-[acp] methyl ester + H2O (R10121, EC 4.2.1.59). Catalysed by 3-hydroxyacyl-[acyl-carrier-protein] dehydratase: CY43_01140.
Step 9: Enoylpimeloyl-[acp] methyl ester => Pimeloyl-[acyl-carrier protein] methyl ester. Enoylpimeloyl-[acp] methyl ester + NADPH + H+ <=> Pimeloyl-[acyl-carrier protein] methyl ester + NADP+ (R10122, EC 1.3.1.10). Catalysed by enoyl-[acyl-carrier protein] reductase I: CY43_08680.
Step 10: Pimeloyl-[acyl-carrier protein] methyl ester => Pimeloyl-[acyl-carrier protein]. Pimeloyl-[acyl-carrier protein] methyl ester + H2O <=> Pimeloyl-[acyl-carrier protein] + Methanol (R09725, EC 3.1.1.85). Catalysed by pimeloyl-[acyl-carrier protein] methyl ester esterase: CY43_18240.

[Biotin biosynthesis, pimeloyl-ACP/CoA => biotin (module M00123, complete in this genome)]
Step 1: Pimeloyl-[acyl-carrier protein] => 8-Amino-7-oxononanoate. Pimeloyl-[acyl-carrier protein] + L-Alanine <=> 8-Amino-7-oxononanoate + Acyl-carrier protein + CO2 (R10124, EC 2.3.1.47). Catalysed by 8-amino-7-oxononanoate synthase: CY43_04275.
Step 2: New starting compound: Pimeloyl-CoA => 8-Amino-7-oxononanoate. Pimeloyl-CoA + L-Alanine <=> 8-Amino-7-oxononanoate + CoA + CO2 (R03210, EC 2.3.1.47). Catalysed by 8-amino-7-oxononanoate synthase: CY43_04275.
Step 3: 8-Amino-7-oxononanoate => 7,8-Diaminononanoate. S-Adenosyl-L-methionine + 8-Amino-7-oxononanoate <=> S-Adenosyl-4-methylthio-2-oxobutanoate + 7,8-Diaminononanoate (R03231, EC 2.6.1.62). Catalysed by adenosylmethionine---8-amino-7-oxononanoate aminotransferase: CY43_04265.
Step 4: 7,8-Diaminononanoate => Dethiobiotin. ATP + 7,8-Diaminononanoate + CO2 <=> ADP + Orthophosphate + Dethiobiotin (R03182, EC 6.3.3.3). Catalysed by dethiobiotin synthetase: bioD (CY43_04285), CY43_07585.
Step 5: Dethiobiotin => Biotin. Dethiobiotin + Sulfur donor + 2 S-Adenosyl-L-methionine + 2 e- + 2 H+ <=> Biotin + 2 L-Methionine + 2 5'-Deoxyadenosine (R01078, EC 2.8.1.6). Catalysed by biotin synthase: CY43_04270.

[Further reactions]
  8-Amino-7-(carboxyamino)nonanoate => Dethiobiotin. 8-Amino-7-(carboxyamino)nonanoate + ATP <=> Dethiobiotin + ADP + Orthophosphate (R12934, EC 6.3.3.3). Catalysed by dethiobiotin synthetase: bioD, CY43_07585.
  Biotin => Biotinyl-5'-AMP. ATP + Biotin <=> Diphosphate + Biotinyl-5'-AMP (R01074, EC 6.3.4.15). Catalysed by BirA family transcriptional regulator, biotin operon repressor / biotin---[acetyl-CoA-carboxylase] ligase: CY43_21620.
  Biotinyl-5'-AMP => Holo-[carboxylase]. Biotinyl-5'-AMP + Apo-[carboxylase] <=> AMP + Holo-[carboxylase] (R05145, EC 6.3.4.15). Catalysed by BirA family transcriptional regulator, biotin operon repressor / biotin---[acetyl-CoA-carboxylase] ligase: CY43_21620.
  Biotin sulfoxide => Biotin. Biotin sulfoxide + NADPH + H+ <=> Biotin + NADP+ + H2O (R10127, EC 1.-.-.-). Catalysed by biotin/methionine sulfoxide reductase: CY43_18920.

[Compounds on the reference map, across all species]
L-Lysine; Urea; Biotin; 7,8-Diaminononanoate; Pimeloyl-CoA; 8-Amino-7-oxononanoate; Malonyl-[acyl-carrier protein]; Biotinyl-CoA; Dethiobiotin; Pimelate; Biocytin; Biotinyl-5'-AMP; Holo-[carboxylase]; Malonyl-[acp] methyl ester; Pimeloyl-[acyl-carrier protein]; Pimeloyl-[acyl-carrier protein] methyl ester; 3-Ketoglutaryl-[acp] methyl ester; 3-Hydroxyglutaryl-[acp] methyl ester; Enoylglutaryl-[acp] methyl ester; Glutaryl-[acp] methyl ester; 3-Ketopimeloyl-[acp] methyl ester; 3-Hydroxypimeloyl-[acp] methyl ester; Enoylpimeloyl-[acp] methyl ester; Bisnorbiotin; Tetranorbiotin; Biotin sulfoxide; Biotin sulfone; Long-chain acyl-[acyl-carrier protein]; 8-Amino-7-(carboxyamino)nonanoate

[Modules complete in this genome]
  Biotin biosynthesis, pimeloyl-ACP/CoA => biotin (M00123)
  Pimeloyl-ACP biosynthesis, BioC-BioH pathway, malonyl-ACP => pimeloyl-ACP (M00572)

[Related pathways]
  Fatty acid biosynthesis; Lysine degradation
